Lactobacillus agilis strain UMNLA2 (Tjmoutinho/Lactobacillus): Methane metabolism
Organism: Ligilactobacillus agilis
3 reactions and 6 genes.
The model file names no subsystems; reactions are grouped by the subsystem or pathway that their identifiers have in BiGG, VMH, KEGG or MetaCyc, so a group may be only a fragment of its pathway.

1. ATP:D-fructose-6-phosphate 1-phosphotransferase (rxn00545_c), EC 2.7.1.11
   ATP + D-fructose-6-phosphate <-> ADP + H+ + D-fructose-1,6-bisphosphate  (cytosol)
   Genes: 1601_._11_._peg_._993 or (1601_._11_._peg_._1766 or 1601_._11_._peg_._809)

2. D-Fructose-1,6-bisphosphate 1-phosphohydrolase (rxn00549_c), EC 3.1.3.11
   H2O + D-fructose-1,6-bisphosphate -> Phosphate + D-fructose-6-phosphate  (cytosol)
   Genes: 1601_._11_._peg_._387 or 1601_._11_._peg_._460

3. D-fructose-1,6-bisphosphate D-glyceraldehyde-3-phosphate-lyase (glycerone-phosphate-forming) (rxn00786_c), EC 4.1.2.13
   D-fructose-1,6-bisphosphate <-> Glycerone-phosphate + Glyceraldehyde3-phosphate  (cytosol)
   Genes: 1601_._11_._peg_._1304